output_orthofinder_from_IAI1 (PaulineGHG/aucomana): aerobic respiration III (alternative oxidase pathway)
Organism: an organism or community that the file does not name
3 reactions and 14 genes.

1. respiratory NADH dehydrogenase 2/cupric reductase
   5 H+ [cytosol] + a ubiquinone [cytosol] + NADH [cytosol] <=> 4 H+ [extracellular] + NAD+ [cytosol] + an ubiquinol [cytosol]
   Genes: (LF82_1542) or (LF82_1473) or (LF82_1546) or (LF82_1541) or (LF82_1544) or (LF82_1543) or (LF82_1540)

2. cytochrome d terminal oxidase
   2 an ubiquinol + dioxygen => 2 a ubiquinone + 2 H2O  (cytosol)
   Genes: (LF82_0401) or (LF82_0400) or (LF82_3254)

3. fumarate reductase (anaerobic)
   a ubiquinone + succinate => an ubiquinol + fumarate  (cytosol)
   Genes: (LF82_0733) or (LF82_0732) or (LF82_2098) or (LF82_2097)

Genes: LF82_1542, LF82_1473, LF82_1546, LF82_1541, LF82_1544, LF82_1543, LF82_1540, LF82_0401, LF82_0400, LF82_3254, LF82_0733, LF82_0732, LF82_2098, LF82_2097